Squalene and cholesterol synthesis in Escherichia coli DEC4B
Subsystem of AGORA2 Escherichia coli DEC4B, a genome-scale metabolic model of Escherichia coli DEC4B, version 2.01. It holds 4 reactions and 7 genes.

- (R)-5-Diphosphomevalonate + ATP => ADP + Carbon dioxide + Isopentenyl diphosphate + hydrogenphosphate in the cytosol. Diphosphomevalonate Decarboxylase, Cytosol, encoded by WP_000137640.1. MetaNetX MNXR68753.
- Isopentenyl diphosphate <=> Dimethylallyl diphosphate in the cytosol. Isopentenyl-Diphosphate D-Isomerase (EC 5.3.3.2), encoded by BC31_RS09600 or WP_001192814.1. Rhea 23287; KEGG R01123; MetaNetX MNXR100796.
- Farnesyl diphosphate <=> alpha-Farnesene + Diphosphate in the cytosol. (2E,6E)-farnesyl-diphosphate diphosphate-lyase(alpha-farnesene-forming), encoded by WP_001297933.1 or BC31_RS12360.
- ATP + (R)-mevalonate => (R)-5-phosphonatomevalonate(3-) + ADP + proton in the cytosol. Mevalonate Kinase (ATP) Cytosol, encoded by BC31_RS11930 or WP_001219315.1. MetaNetX MNXR3507.

Genes: WP_000137640.1, WP_001297933.1, BC31_RS12360, BC31_RS09600, WP_001192814.1, BC31_RS11930, WP_001219315.1